Pathway: Glutathione metabolism - Thermococcus sp. AM4
KEGG pathway tha00480
Organism: Thermococcus sp. AM4 (Prokaryotes > Archaea > Methanobacteriota > Thermococcus)
Genes are placed on KEGG's reference pathway by orthology. The organism may not use every step.
Class: Metabolism > Metabolism of other amino acids

## Reactions
- 5-Oxoproline => L-Glutamate. ATP + 5-Oxoproline + 2 H2O <=> ADP + Orthophosphate + L-Glutamate (R00251, EC 3.5.2.9). Catalysed by 5-oxoprolinase (ATP-hydrolysing) subunit A: TAM4_1917.
- Putrescine => Spermidine. S-Adenosylmethioninamine + Putrescine <=> 5'-Methylthioadenosine + Spermidine (R01920, EC 2.5.1.16). Catalysed by spermidine synthase: TAM4_795.
- Cadaverine => Aminopropylcadaverine. S-Adenosylmethioninamine + Cadaverine <=> 5'-Methylthioadenosine + Aminopropylcadaverine (R08359, EC 2.5.1.16). Catalysed by spermidine synthase: TAM4_795.
